Path2Models BMID000000142538: Biotin metabolism
Organism: Oligotropha carboxidovorans (strain OM4)
15 reactions and 17 genes.
The model assigns no subsystems; reactions are grouped by the KEGG pathway of their KEGG reaction, so a group may be only a fragment of its pathway. Arrows are two-way because the pipeline did not curate directions.

reaction | equation | compartment | EC | gene rule | PMID
Biotinyl-5'-AMP:apo-[carboxylase] ligase (AMP-forming) | H(+) + AMP + Holo-[carboxylase] <=> biotinyl-5'-AMP + Apo-[carboxylase] | intracellular | 6.3.4.10, 6.3.4.11, 6.3.4.15, 6.3.4.9 | OCA4_c20830 | -
biotin:CoA ligase (AMP-forming) | H(+) + ATP + biotin <=> diphosphate(3-) + biotinyl-5'-AMP | intracellular | 6.2.1.11, 6.3.4.10, 6.3.4.11, 6.3.4.15, 6.3.4.9 | OCA4_c20830 | -
dethiobiotin:sulfur sulfurtransferase | 2 H(+) + dethiobiotin(1-) + 2 S-adenosyl-L-methionine + 2 e(-) + a sulfur acceptor <=> biotin + 2 5'-deoxyadenosine + 2 L-methionine zwitterion | intracellular | 2.8.1.6 | OCA4_c31910 | -
7,8-Diaminononanoate:carbon-dioxide cyclo-ligase | 3 H(+) + dethiobiotin(1-) + ADP + phosphate <=> 7,8-diaminononanoate cation + CO(2) + ATP | intracellular | 6.3.3.3 | OCA4_c13430 | -
6-Carboxyhexanoyl-CoA:L-alanine C-carboxyhexanoyltransferase (decarboxylating) | H(+) + L-alanine zwitterion + pimeloyl-CoA(5-) <=> 8-amino-7-oxononanoic acid zwitterion + CoA + CO(2) | intracellular | 2.3.1.47 | OCA4_c13440 | -
S-Adenosyl-L-methionine:8-amino-7-oxononanoate aminotransferase | 8-amino-7-oxononanoic acid zwitterion + S-adenosyl-L-methionine <=> 7,8-diaminononanoate cation + S-adenosyl-4-methylthio-2-oxobutanoate | intracellular | 2.6.1.62 | OCA4_c13420 | -
RXN-11484.c | 8-amino-7-oxononanoic acid zwitterion + CO(2) + holo-[acyl-carrier protein] <=> Pimelyl-[acyl-carrier protein] + L-alanine zwitterion | intracellular | 2.3.1.47 | OCA4_c13440 | -
glutaryl-[acp]-methyl-ester:malonyl-[acyl-carrier protein] C-acyltransferase (decarboxylating) | CO(2) + holo-[acyl-carrier protein] + 3-Ketopimeloyl-[acp] methyl ester <=> carboxyacetyl-[acyl-carrier protein] + Glutaryl-[acp] methyl ester | intracellular | 2.3.1.179, 2.3.1.41 | OCA4_c00360 or OCA4_c15560 or OCA4_c15570 or OCA4_c15700 or OCA4_c16770 | -
glutaryl-[acp]-methyl-ester:NADP+ oxidoreductase | H(+) + NADPH + Enoylglutaryl-[acp] methyl ester <=> NADP(+) + Glutaryl-[acp] methyl ester | intracellular | 1.3.1.10 | OCA4_c00350 or OCA4_c11800 or OCA4_c30320 | -
3-hydroxyglutaryl-[acp]-methyl-ester:NADP+ oxidoreductase | H(+) + NADPH + 3-Ketoglutaryl-[acp] methyl ester <=> NADP(+) + 3-Hydroxyglutaryl-[acp] methyl ester | intracellular | 1.1.1.100 | OCA4_c10020 or OCA4_c16750 | -
3-hydroxyglutaryl-[acp]-methyl-ester hydro-lyase | H2O + Enoylglutaryl-[acp] methyl ester <=> 3-Hydroxyglutaryl-[acp] methyl ester | intracellular | 4.2.1.59 | OCA4_c15580 or OCA4_c20570 | -
3-hydroxypimeloyl-[acp]-methyl-ester:NADP+ oxidoreductase | H(+) + NADPH + 3-Ketopimeloyl-[acp] methyl ester <=> NADP(+) + 3-Hydroxypimeloyl-[acp] methyl ester | intracellular | 1.1.1.100 | OCA4_c10020 or OCA4_c16750 | -
3-hydroxypimeloyl-[acp]-methyl-ester hydro-lyase | H2O + Enoylpimeloyl-[acp] methyl ester <=> 3-Hydroxypimeloyl-[acp] methyl ester | intracellular | 4.2.1.59 | OCA4_c15580 or OCA4_c20570 | -
pimelyl-[acyl-carrier protein]-methyl-ester:NADP+ oxidoreductase | H(+) + NADPH + Enoylpimeloyl-[acp] methyl ester <=> Pimelyl-[acyl-carrier protein] methyl ester + NADP(+) | intracellular | 1.3.1.10 | OCA4_c00350 or OCA4_c11800 or OCA4_c30320 | -
malonyl-[acyl-carrier protein]-methyl-ester:malonyl-[acyl-carrier protein] C-acyltransferase | CO(2) + holo-[acyl-carrier protein] + 3-Ketoglutaryl-[acp] methyl ester <=> carboxyacetyl-[acyl-carrier protein] + Malonyl-[acp] methyl ester | intracellular | 2.3.1.179, 2.3.1.41 | OCA4_c00360 or OCA4_c15560 or OCA4_c15570 or OCA4_c15700 or OCA4_c16770 | -